Organism: Haemophilus influenzae
Category: Metabolite Pathway / Metabolic
Propagated by homology from SMP0653502

## Description
The metabolism of 1-Acyl-sn-glycero-3-phosphoethanolamine compounds represents a tightly coordinated sequence of biosynthetic and degradative processes that connect lipid metabolism with central carbon pathways such as glycolysis. The pathway typically begins with the formation of glycerol 3-phosphate, generated through the NADPH-dependent reduction of dihydroxyacetone phosphate (DHAP) by glycerol-3-phosphate dehydrogenase, linking the lipid pathway to glycolytic intermediates. This glycerol 3-phosphate then serves as a foundational scaffold for phospholipid biosynthesis. In the first acylation step, glycerol-3-phosphate acyltransferase transfers an acyl group from a corresponding acyl-CoA (such as lauroyl-, myristoyl-, or palmitoyl-CoA) to the sn-1 position, producing a lysophosphatidic acid (LysoPA) species. A second acyl chain, typically unsaturated, is added at the sn-2 position by 1-acylglycerol-3-phosphate O-acyltransferase, forming a fully acylated phosphatidic acid (PA). This PA is then activated by CDP-diglyceride synthetase using cytidine triphosphate (CTP) to yield CDP-diacylglycerol (CDP-DG), a key intermediate in the biosynthesis of phospholipids. Through the action of phosphatidylserine synthase, L-serine is incorporated to form phosphatidylserine (PS), which is subsequently decarboxylated by phosphatidylserine decarboxylase to produce phosphatidylethanolamine (PE). This PE can then undergo N-acylation of its ethanolamine headgroup, catalyzed by phospholipase A1, which transfers an additional acyl group (often saturated) from an acyl-CoA to form 1-Acyl-sn-glycero-3-phosphoethanolamine (N-acyl-PE). At this point, the N-acyl-PE molecule may function as a membrane-associated signaling or structural lipid. However, it can also be routed back into central metabolism. Glycerophosphoryl diester phosphodiesterase hydrolyzes the compound to yield 1-acyl-sn-glycerol 3-phosphate, ethanolamine, and a proton. The liberated ethanolamine is further catabolized by ethanolamine ammonia-lyase, which converts it into acetaldehyde and ammonia. Acetaldehyde is then oxidized by acetaldehyde dehydrogenase in the presence of NAD⁺ and Coenzyme A to form acetyl-CoA, a core metabolic intermediate that feeds directly into the TCA cycle or glycolysis via the acetyl-CoA.

Pathway: 1-Acyl-sn-glycero-3-phosphoglycerol (N-C16:0) metabolism (SMP0677898)